Murein Biosynthesis in an organism or community that the file does not name
Subsystem of SRR9222088.asm1 (Gibbons-Lab/2021_microbiome_course_data), a genome-scale metabolic model of an organism or community that the file does not name. It holds 12 reactions and 7 genes.
The model file names no subsystems; reactions are grouped by the subsystem or pathway that their identifiers have in BiGG, VMH, KEGG or MetaCyc, so a group may be only a fragment of its pathway.

reaction | equation | compartment | EC | gene rule | PMID
Murein D,D-carboxypeptidase (murein5p3p) (periplasm) | H2O + Two linked disacharide pentapeptide and tripeptide murein units (uncrosslinked, middle of chain) -> D-Alanine + Two linked disacharide tetrapeptide and tripeptide murein units (uncrosslinked, middle of chain) | periplasm | 3.4.16.4 | k141_194_4 | -
Murein L,D-carboxypeptidase (murein4p3p) (periplasm) | H2O + Two linked disacharide tetrapeptide and tripeptide murein units (uncrosslinked, middle of chain) -> D-Alanine + Two linked disacharide tripeptide murein units (uncrosslinked, middle of chain) | periplasm | 3.4.17.13 | - | -
Murein polymerizing transglycosylase | 2 Undecaprenyl-diphospho-N-acetylmuramoyl-(N-acetylglucosamine)-L-ala-D-glu-meso-2,6-diaminopimeloyl-D-ala-D-ala [cytosol] -> 2 H+ [cytosol] + Two linked disacharide pentapeptide murein units (uncrosslinked, middle of chain) [periplasm] + 2 Undecaprenyl diphosphate [cytosol] | several | - | k141_194_22 or k141_341_19 or k141_94_89 or (k141_194_27 and k141_341_19) or (k141_341_19 and k141_94_89) or (k141_194_27 and k141_341_19 and k141_50_10) or (k141_194_27 and k141_341_19 and k141_94_89) | -
Murein crosslinking transpeptidase 1A:(A2pm->D-ala) (periplasm) | Two linked disacharide pentapeptide murein units (uncrosslinked, middle of chain) -> D-Alanine + Two disacharide linked murein units, pentapeptide crosslinked tetrapeptide (A2pm->D-ala) (middle of chain) | periplasm | - | k141_0_50 or k141_194_22 or k141_94_89 or (k141_0_50 and k141_194_22 and k141_94_89) | -
Murein D,D-carboxypeptidase (murein5px4p) (periplasm) | H2O + Two disacharide linked murein units, pentapeptide crosslinked tetrapeptide (A2pm->D-ala) (middle of chain) -> D-Alanine + Two disacharide linked murein units, tetrapeptide corsslinked tetrapeptide (A2pm->D-ala) (middle of chain) | periplasm | 3.4.16.4 | k141_194_4 | -
Murein L,D-carboxypeptidase (murein5px4p) (periplasm) | H2O + Two disacharide linked murein units, pentapeptide crosslinked tetrapeptide (A2pm->D-ala) (middle of chain) -> D-Alanyl-D-alanine + Two disacharide linked murein units, tripeptide crosslinked tetrapeptide (A2pm->D-ala) (middle of chain) | periplasm | 3.4.17.13 | - | -
Murein crosslinking transpeptidase 1B:(A2pm->A2pm) (periplasm) | Two linked disacharide pentapeptide murein units (uncrosslinked, middle of chain) -> D-Alanyl-D-alanine + Two disacharide linked murein units, pentapeptide corsslinked tripeptide (A2pm->A2pm) (middle of chain) | periplasm | - | k141_0_50 or k141_94_89 | -
Murein D,D-carboxypeptidase (murein5p5p) (periplasm) | H2O + Two linked disacharide pentapeptide murein units (uncrosslinked, middle of chain) -> D-Alanine + Two linked disacharide pentapeptide and tetrapeptide murein units (uncrosslinked, middle of chain) | periplasm | 3.4.16.4 | k141_194_4 | -
Murein D,D-carboxypeptidase (murein5p4p) (periplasm) | H2O + Two linked disacharide pentapeptide and tetrapeptide murein units (uncrosslinked, middle of chain) -> D-Alanine + Two linked disacharide tetrapeptide murein units (uncrosslinked, middle of chain) | periplasm | 3.4.16.4 | k141_194_4 | -
Murein polymerizing transglycosylase 2 (three linked units) | Two linked disacharide pentapeptide murein units (uncrosslinked, middle of chain) [periplasm] + Undecaprenyl-diphospho-N-acetylmuramoyl-(N-acetylglucosamine)-L-ala-D-glu-meso-2,6-diaminopimeloyl-D-ala-D-ala [cytosol] -> H+ [cytosol] + Three linked disacharide pentapeptide murein units (uncrosslinked, middle of chain) [periplasm] + Undecaprenyl diphosphate [cytosol] | several | - | k141_341_19 or k141_94_89 or (k141_194_27 and k141_341_19) or (k141_341_19 and k141_94_89) or (k141_194_27 and k141_341_19 and k141_50_10) or (k141_194_27 and k141_341_19 and k141_94_89) | -
Murein crosslinking transpeptidase 1A:(A2pm->D-ala) (periplasm) | Three linked disacharide pentapeptide murein units (uncrosslinked, middle of chain) -> 2 D-Alanine + Three disacharide linked murein units (pentapeptide crosslinked tetrapeptide (A2pm->D-ala) tetrapeptide corsslinked tetrapeptide (A2pm->D-ala)) (middle of chain) | periplasm | - | k141_0_50 or k141_194_22 or k141_94_89 or (k141_0_50 and k141_194_22 and k141_94_89) | -
Murein D,D-carboxypeptidase (murein5px4px4p) (periplasm) | H2O + Three disacharide linked murein units (pentapeptide crosslinked tetrapeptide (A2pm->D-ala) tetrapeptide corsslinked tetrapeptide (A2pm->D-ala)) (middle of chain) -> D-Alanine + Three disacharide linked murein units (tetrapeptide crosslinked tetrapeptide (A2pm->D-ala) & tetrapeptide corsslinked tetrapeptide (A2pm->D-ala)) (middle of chain) | periplasm | 3.4.16.4 | k141_194_4 | -